One subsystem of Skeletal Muscle ['T3(81363)'] (ACabbia/tissueModels-distance), a genome-scale metabolic model of an organism or community that the file does not name: 3 reactions.
The model file names no subsystems; reactions are grouped by the subsystem or pathway that their identifiers have in BiGG, VMH, KEGG or MetaCyc, so a group may be only a fragment of its pathway.

- fatty acyl-CoA <-> 4 H+ + palmitoyl-CoA(4-) in the mitochondrion. R group to palmitate conversion, no gene assigned.
- FADH2(2-) [mitochondrion] + 4 H+ [mitochondrion] + (E)-hexadec-2-enoyl-CoA(4-) [cytoplasm] -> fatty acyl-CoA [cytoplasm] + FAD [mitochondrion]. R group artificial flux (C16:1), no gene assigned.
- fatty acyl-CoA <-> 4 H+ + palmitoyl-CoA(4-) in the cytoplasm. R group to palmitate conversion, no gene assigned.

Subsystem: R Group Synthesis